One subsystem of SRR9205699.asm1 (Gibbons-Lab/2021_microbiome_course_data), a genome-scale metabolic model of an organism or community that the file does not name: 12 reactions and 10 genes.
The model file names no subsystems; reactions are grouped by the subsystem or pathway that their identifiers have in BiGG, VMH, KEGG or MetaCyc, so a group may be only a fragment of its pathway.

reaction | equation | compartment | EC | gene rule | PMID
Glucose 6-phosphate dehydrogenase | D-Glucose 6-phosphate + Nicotinamide adenine dinucleotide phosphate ⇌ 6-phospho-D-glucono-1,5-lactone + H+ + Nicotinamide adenine dinucleotide phosphate - reduced | cytosol | 1.1.1.363, 1.1.1.49 | - | -
6-phosphogluconolactonase | 6-phospho-D-glucono-1,5-lactone + H2O → 6-Phospho-D-gluconate + H+ | cytosol | 3.1.1.31 | k141_45_88 | -
6-phosphogluconate dehydratase | 6-Phospho-D-gluconate → 2-Dehydro-3-deoxy-D-gluconate 6-phosphate + H2O | cytosol | 4.2.1.12 | k141_67_31 | -
2-dehydro-3-deoxy-phosphogluconate aldolase | 2-Dehydro-3-deoxy-D-gluconate 6-phosphate → Glyceraldehyde 3-phosphate + Pyruvate | cytosol | 4.1.2.14, 4.1.2.55 | - | -
Transaldolase | Glyceraldehyde 3-phosphate + Sedoheptulose 7-phosphate ⇌ D-Erythrose 4-phosphate + D-Fructose 6-phosphate | cytosol | 2.2.1.2 | k141_43_1 | -
Sedoheptulose 1,7-bisphosphate D-glyceraldehyde-3-phosphate-lyase | Sedoheptulose 1,7-bisphosphate ⇌ Dihydroxyacetone phosphate + D-Erythrose 4-phosphate | cytosol | 4.1.2.13 | k141_42_293 | -
Transketolase | D-Erythrose 4-phosphate + D-Xylulose 5-phosphate ⇌ D-Fructose 6-phosphate + Glyceraldehyde 3-phosphate | cytosol | 2.2.1.1 | k141_35_28 | -
Transketolase | Alpha-D-Ribose 5-phosphate + D-Xylulose 5-phosphate ⇌ Glyceraldehyde 3-phosphate + Sedoheptulose 7-phosphate | cytosol | 2.2.1.1 | k141_35_28 | -
Phosphofructokinase (s7p) | ATP + Sedoheptulose 7-phosphate → ADP + H+ + Sedoheptulose 1,7-bisphosphate | cytosol | 2.7.1.11 | k141_1_85 or k141_34_144 | -
Glucose 6 phosphate isomerase | D-Glucose 6-phosphate ⇌ Beta D glucose 6 phosphate | cytosol | 5.1.3.15, 5.3.1.9 | k141_1_188 | -
Ribose-5-phosphate isomerase | Alpha-D-Ribose 5-phosphate ⇌ D-Ribulose 5-phosphate | cytosol | 5.3.1.6 | k141_45_39 | -
Ribulose 5-phosphate 3-epimerase | D-Ribulose 5-phosphate ⇌ D-Xylulose 5-phosphate | cytosol | 5.1.3.1 | k141_45_68 | -

Subsystem: Pentose phosphate pathway